Pathway: Biosynthesis of secondary metabolites - Labrenzia sp. PHM005 (part 2 of 3)
KEGG pathway labp01110
Organism: Labrenzia sp. PHM005 (Prokaryotes > Bacteria > Alphaproteobacteria > Labrenzia)
The steps and any description are KEGG's general ones. This genome's genes are matched to them by orthology.

## Ornithine-ammonia cycle (module M00978, partly present)
1) Ammonia <=> L-Glutamine. ATP + L-Glutamate + Ammonia <=> ADP + Orthophosphate + L-Glutamine (R00253, EC 6.3.1.2). Catalysed by glutamine synthetase: FJ695_08560, glnA (FJ695_15905), FJ695_27200, FJ695_27210.
2) L-Glutamine <=> Carbamoyl phosphate. 2 ATP + L-Glutamine + HCO3- + H2O <=> 2 ADP + Orthophosphate + L-Glutamate + Carbamoyl phosphate (R00575, EC 6.3.5.5). Catalysed by carbamoyl-phosphate synthase large subunit: carB (FJ695_12040); carbamoyl-phosphate synthase small subunit: carA (FJ695_12065).
3) Carbamoyl phosphate <=> L-Citrulline. Carbamoyl phosphate + L-Ornithine <=> Orthophosphate + L-Citrulline (R01398, EC 2.1.3.3). Catalysed by ornithine carbamoyltransferase: argF (FJ695_25470).
4) L-Citrulline <=> N-(L-Arginino)succinate. ATP + L-Citrulline + L-Aspartate <=> AMP + Diphosphate + N-(L-Arginino)succinate (R01954, EC 6.3.4.5). Catalysed by argininosuccinate synthase: FJ695_06340.
5) N-(L-Arginino)succinate <=> L-Arginine. N-(L-Arginino)succinate <=> Fumarate + L-Arginine (R01086, EC 4.3.2.1). Catalysed by argininosuccinate lyase: argH (FJ695_05125).
6) L-Arginine <=> CO2 + Ammonia. Reaction R13308. No gene is listed for this step.

## Pantothenate biosynthesis, valine/L-aspartate => pantothenate (module M00119, partly present)
1) L-Valine <=> 3-Methyl-2-oxobutanoic acid. Reaction R01214 (FJ695_06425, FJ695_11705, FJ695_14295), as in step 5 of module M00019.
2) 3-Methyl-2-oxobutanoic acid <=> 2-Dehydropantoate. 5,10-Methylenetetrahydrofolate + 3-Methyl-2-oxobutanoic acid + H2O <=> Tetrahydrofolate + 2-Dehydropantoate (R01226, EC 2.1.2.11). Catalysed by 3-methyl-2-oxobutanoate hydroxymethyltransferase: panB (FJ695_01300).
3) 2-Dehydropantoate <=> (R)-Pantoate. Reaction R02472. No gene is listed for this step.
4) New starting compound: L-Aspartate <=> beta-Alanine. L-Aspartate <=> beta-Alanine + CO2 (R00489, EC 4.1.1.15). Catalysed by glutamate decarboxylase: FJ695_01825.
5) (R)-Pantoate + beta-Alanine <=> Pantothenate. ATP + (R)-Pantoate + beta-Alanine <=> AMP + Diphosphate + Pantothenate (R02473, EC 6.3.2.1). Catalysed by pantoate--beta-alanine ligase: FJ695_01305.

## Phenylalanine biosynthesis, chorismate => phenylpyruvate => phenylalanine (module M00024, partly present)
1) Chorismate <=> Prephenate (R01715, EC 5.4.99.5). Catalysed by chorismate mutase: FJ695_05340; chorismate mutase / prephenate dehydratase: FJ695_04345.
2) Prephenate <=> Phenylpyruvate. Prephenate <=> Phenylpyruvate + H2O + CO2 (R01373, EC 4.2.1.51). Catalysed by prephenate dehydratase: FJ695_02065; chorismate mutase / prephenate dehydratase: FJ695_04345.
3) Phenylpyruvate <=> L-Phenylalanine. L-Phenylalanine + 2-Oxoglutarate <=> Phenylpyruvate + L-Glutamate (R00694, EC 2.6.1.1, 2.6.1.9). Catalysed by aspartate aminotransferase: FJ695_11960; histidinol-phosphate aminotransferase: FJ695_04340, FJ695_17825.

## C10-C20 isoprenoid biosynthesis, bacteria (module M00364, partly present)
1) Dimethylallyl diphosphate + Isopentenyl diphosphate <=> Geranyl diphosphate. Dimethylallyl diphosphate + Isopentenyl diphosphate <=> Diphosphate + Geranyl diphosphate (R01658, EC 2.5.1.1). Catalysed by farnesyl diphosphate synthase: FJ695_04330.
2) Geranyl diphosphate + Isopentenyl diphosphate <=> trans,trans-Farnesyl diphosphate. Geranyl diphosphate + Isopentenyl diphosphate <=> Diphosphate + trans,trans-Farnesyl diphosphate (R02003, EC 2.5.1.10). Catalysed by farnesyl diphosphate synthase: FJ695_04330.
3) trans,trans-Farnesyl diphosphate + Isopentenyl diphosphate <=> Geranylgeranyl diphosphate. Reaction R02061. No gene is listed for this step.

## Further reactions
  2-Methyl-6-phytylquinol <=> 2,3-Dimethyl-5-phytylquinol. 2-Methyl-6-phytylquinol + S-Adenosyl-L-methionine <=> 2,3-Dimethyl-5-phytylquinol + S-Adenosyl-L-homocysteine (R07501, EC 2.1.1.295). Catalysed by MPBQ/MSBQ methyltransferase: FJ695_03590.
  6-Geranylgeranyl-2-methylbenzene-1,4-diol <=> 6-Geranylgeranyl-2,3-dimethylbenzene-1,4-diol. S-Adenosyl-L-methionine + 6-Geranylgeranyl-2-methylbenzene-1,4-diol <=> S-Adenosyl-L-homocysteine + 6-Geranylgeranyl-2,3-dimethylbenzene-1,4-diol (R10710, EC 2.1.1.295). Catalysed by MPBQ/MSBQ methyltransferase: FJ695_03590.
  Geranylgeranyl diphosphate <=> Prephytoene diphosphate. 2 Geranylgeranyl diphosphate <=> Diphosphate + Prephytoene diphosphate (R02065, EC 2.5.1.32). Catalysed by 15-cis-phytoene synthase: FJ695_18775.
  Prephytoene diphosphate <=> 15-cis-Phytoene. Prephytoene diphosphate <=> Diphosphate + 15-cis-Phytoene (R04218, EC 2.5.1.32). Catalysed by 15-cis-phytoene synthase: FJ695_18775.
  Acetyl-CoA <=> Acetoacetyl-CoA. 2 Acetyl-CoA <=> CoA + Acetoacetyl-CoA (R00238, EC 2.3.1.9). Catalysed by acetyl-CoA C-acetyltransferase: FJ695_03490, FJ695_03690, FJ695_05410, FJ695_15615, FJ695_17835, FJ695_21865, FJ695_24740, FJ695_24900, FJ695_27330.
  (5S,6S)-6-Amino-5-hydroxycyclohexa-1,3-diene-1-carboxylate <=> (1R,6S)-6-Amino-5-oxocyclohex-2-ene-1-carboxylate (R09707, EC 5.3.3.17). Catalysed by trans-2,3-dihydro-3-hydroxyanthranilate isomerase: FJ695_13950.
  2-Phosphoglycolate <=> Glycolate. 2-Phosphoglycolate + H2O <=> Glycolate + Orthophosphate (R01334, EC 3.1.3.18). Catalysed by phosphoglycolate phosphatase: FJ695_14035, FJ695_15195, FJ695_15265, FJ695_15310, gph (FJ695_20815).
  Glycolate + Oxygen <=> Glyoxylate + Hydrogen peroxide (R00475, EC 1.1.3.15). Catalysed by glycolate dehydrogenase FAD-linked subunit: FJ695_26925; glycolate dehydrogenase FAD-binding subunit: glcE (FJ695_26920); glycolate dehydrogenase iron-sulfur subunit: glcF (FJ695_26915).
  Glyoxylate + L-Glutamate <=> 2-Oxoglutarate + Glycine. Glycine + 2-Oxoglutarate <=> Glyoxylate + L-Glutamate (R00372, EC 2.6.1.44). Catalysed by alanine-glyoxylate transaminase / serine-glyoxylate transaminase / serine-pyruvate transaminase: FJ695_02630, FJ695_09270.
  Glycine <=> L-Serine. 5,10-Methylenetetrahydrofolate + Glycine + H2O <=> Tetrahydrofolate + L-Serine (R00945, EC 2.1.2.1). Catalysed by glycine hydroxymethyltransferase: FJ695_10455, FJ695_19370, FJ695_21365.
  L-Serine + Glyoxylate <=> Hydroxypyruvate + Glycine (R00588, EC 2.6.1.45). Catalysed by alanine-glyoxylate transaminase / serine-glyoxylate transaminase / serine-pyruvate transaminase: FJ695_02630, FJ695_09270.
  Hydroxypyruvate <=> D-Glycerate. D-Glycerate + NAD+ <=> Hydroxypyruvate + NADH + H+ (R01388, EC 1.1.1.26, 1.1.1.81). Catalysed by glyoxylate reductase: FJ695_04075; glyoxylate/hydroxypyruvate reductase: FJ695_08100.
  Hydroxypyruvate <=> D-Glycerate. D-Glycerate + NADP+ <=> Hydroxypyruvate + NADPH + H+ (R01392, EC 1.1.1.79, 1.1.1.81). Catalysed by glyoxylate/hydroxypyruvate reductase: FJ695_08100.
  Glycine <=> Ammonia. Glycine + Tetrahydrofolate + NAD+ <=> 5,10-Methylenetetrahydrofolate + Ammonia + CO2 + NADH + H+ (R01221, EC 1.4.1.27). Catalysed by glycine cleavage system P protein (glycine dehydrogenase): gcvP (FJ695_10425); dihydrolipoyl dehydrogenase: FJ695_01715, lpdA (FJ695_10150), lpdA (FJ695_10450), lpdA (FJ695_18975); glycine cleavage system T protein (aminomethyltransferase): gcvT (FJ695_10435), gcvT (FJ695_26425); glycine cleavage system H protein: gcvH (FJ695_10430), gcvH (FJ695_26420).
  Demethylmenaquinol <=> Menaquinol. Demethylmenaquinol + S-Adenosyl-L-methionine <=> Menaquinol + S-Adenosyl-L-homocysteine (R09736, EC 2.1.1.163). Catalysed by demethylmenaquinone methyltransferase / 2-methoxy-6-polyprenyl-1,4-benzoquinol methylase: ubiE.
  2-Polyprenyl-6-methoxyphenol <=> 2-Methoxy-6-all-trans-polyprenyl-1,4-benzoquinol. 2-Polyprenyl-6-methoxyphenol + Oxygen <=> 2-Methoxy-6-all-trans-polyprenyl-1,4-benzoquinol + H2O (R12658, EC 1.14.13.-). Catalysed by 2-octaprenyl-6-methoxyphenol hydroxylase: FJ695_05020, FJ695_18260.
  D-Fructose 6-phosphate <=> D-Mannose 6-phosphate. D-Mannose 6-phosphate <=> D-Fructose 6-phosphate (R00772, EC 5.3.1.8). Catalysed by mannose-1-phosphate guanylyltransferase / mannose-6-phosphate isomerase: FJ695_20605.
  D-Mannose 6-phosphate <=> D-Mannose 1-phosphate (R01818, EC 5.4.2.8). Catalysed by phosphomannomutase / phosphoglucomutase: FJ695_00685.
  D-Mannose 1-phosphate <=> GDP-mannose. GTP + D-Mannose 1-phosphate <=> Diphosphate + GDP-mannose (R00885, EC 2.7.7.13). Catalysed by mannose-1-phosphate guanylyltransferase / mannose-6-phosphate isomerase: FJ695_20605.
  L-Galactose <=> L-Galactono-1,4-lactone. L-Galactose + NAD+ <=> L-Galactono-1,4-lactone + NADH + H+ (R07675, EC 1.1.1.122). Catalysed by D-threo-aldose 1-dehydrogenase: FJ695_10120.
  Glycine <=> 5-Aminolevulinate. Succinyl-CoA + Glycine <=> 5-Aminolevulinate + CoA + CO2 (R00830, EC 2.3.1.37). Catalysed by 5-aminolevulinate synthase: hemA (FJ695_08425), hemA (FJ695_27580).
  Anthranilate <=> Anthraniloyl-CoA. ATP + Anthranilate + CoA <=> AMP + Diphosphate + Anthraniloyl-CoA (R00982, EC 6.2.1.32). Catalysed by 2-aminobenzoate-CoA ligase: FJ695_03020.
  Anthraniloyl-CoA <=> 2-Methylquinolin-4-ol. Anthraniloyl-CoA + 2 Malonyl-CoA <=> 2-Methylquinolin-4-ol + 3 CO2 + 3 CoA (R12049, EC 2.3.1.-). Catalysed by acyl carrier protein: FJ695_20475.
  Indoleglycerol phosphate <=> Indole. Indoleglycerol phosphate <=> Indole + D-Glyceraldehyde 3-phosphate (R02340, EC 4.2.1.20). Catalysed by tryptophan synthase alpha chain: FJ695_03885; tryptophan synthase beta chain: trpB.
  L-Methionine <=> S-Adenosyl-L-methionine. Orthophosphate + Diphosphate + S-Adenosyl-L-methionine <=> ATP + L-Methionine + H2O (R00177, EC 2.5.1.6). Catalysed by S-adenosylmethionine synthetase: FJ695_02155.
  L-Arogenate <=> L-Tyrosine. L-Arogenate + NAD+ <=> L-Tyrosine + CO2 + NADH + H+ (R00732, EC 1.3.1.43). Catalysed by cyclohexadieny/prephenate dehydrogenase: FJ695_04335.
  Siroheme <=> 12,18-Didecarboxysiroheme. Siroheme <=> 12,18-Didecarboxysiroheme + 2 CO2 (R12000, EC 4.1.1.111). Catalysed by siroheme decarboxylase: FJ695_27655, FJ695_27660, FJ695_27665.
  L-Arogenate <=> L-Phenylalanine. L-Arogenate <=> L-Phenylalanine + H2O + CO2 (R00691, EC 4.2.1.51). Catalysed by prephenate dehydratase: FJ695_02065; chorismate mutase / prephenate dehydratase: FJ695_04345.
  2-Methyl-6-solanyl-1,4-benzoquinol <=> Plastoquinol-9. S-Adenosyl-L-methionine + 2-Methyl-6-solanyl-1,4-benzoquinol <=> S-Adenosyl-L-homocysteine + Plastoquinol-9 (R10709, EC 2.1.1.295). Catalysed by MPBQ/MSBQ methyltransferase: FJ695_03590.
  3-Dehydroshikimate <=> 3,4-Dihydroxybenzoate. 3-Dehydroshikimate <=> 3,4-Dihydroxybenzoate + H2O (R01627, EC 4.2.1.118). Catalysed by 3-dehydroshikimate dehydratase: FJ695_22945.
  L-Glutamate + L-Cysteine => gamma-L-Glutamyl-L-cysteine. ATP + L-Glutamate + L-Cysteine <=> ADP + Orthophosphate + gamma-L-Glutamyl-L-cysteine (R00894, EC 6.3.2.2). Catalysed by glutamate---cysteine ligase: FJ695_26985.
  L-Histidine => Hercynine. L-Histidine + 3 S-Adenosyl-L-methionine + H+ <=> Hercynine + 3 S-Adenosyl-L-homocysteine (R01169, EC 2.1.1.44). Catalysed by L-histidine Nalpha-methyltransferase: egtD (FJ695_21730).
  trans,trans-Farnesyl diphosphate <=> di-trans,poly-cis-Undecaprenyl diphosphate. trans,trans-Farnesyl diphosphate + 8 Isopentenyl diphosphate <=> di-trans,poly-cis-Undecaprenyl diphosphate + 8 Diphosphate (R06447, EC 2.5.1.31). Catalysed by undecaprenyl diphosphate synthase: FJ695_16350.
  trans,trans-Farnesyl diphosphate <=> all-trans-Octaprenyl diphosphate. trans,trans-Farnesyl diphosphate + 5 Isopentenyl diphosphate <=> all-trans-Octaprenyl diphosphate + 5 Diphosphate (R09248, EC 2.5.1.90). Catalysed by octaprenyl-diphosphate synthase: FJ695_14620.
  Acyl-carrier protein + Malonyl-CoA <=> Malonyl-[acyl-carrier protein]. Malonyl-CoA + Acyl-carrier protein <=> CoA + Malonyl-[acyl-carrier protein] (R01626, EC 2.3.1.39). Catalysed by [acyl-carrier-protein] S-malonyltransferase: fabD (FJ695_20485).
  Acetyl-CoA <=> Malonyl-CoA. ATP + Acetyl-CoA + HCO3- <=> ADP + Orthophosphate + Malonyl-CoA (R00742, EC 6.4.1.2). Catalysed by acetyl-CoA carboxylase, biotin carboxylase subunit: accC (FJ695_15795); acetyl-CoA carboxylase carboxyl transferase subunit alpha: FJ695_06245; acetyl-CoA carboxylase carboxyl transferase subunit beta: FJ695_03890; acetyl-CoA carboxylase biotin carboxyl carrier protein: FJ695_15800.
  Acetaldehyde <=> Acetate. Acetaldehyde + NAD+ + H2O <=> Acetate + NADH + H+ (R00710, EC 1.2.1.3). Catalysed by aldehyde dehydrogenase (NAD+): FJ695_03235, FJ695_08850, FJ695_16860, FJ695_25380, FJ695_25625.
  Acetate <=> Acetyl-CoA. ATP + Acetate + CoA <=> AMP + Diphosphate + Acetyl-CoA (R00235, EC 6.2.1.1). Catalysed by acetyl-CoA synthetase: acs (FJ695_04930), FJ695_06170, FJ695_06775.
  cis-beta-D-Glucosyl-2-hydroxycinnamate <=> cis-2-Hydroxycinnamate. cis-beta-D-Glucosyl-2-hydroxycinnamate + H2O <=> cis-2-Hydroxycinnamate + D-Glucose (R04998, EC 3.2.1.21). Catalysed by beta-glucosidase: FJ695_13855.
  Malonyl-CoA <=> Dodecanoyl-[acyl-carrier protein]. Malonyl-CoA + Acetyl-CoA <=> Dodecanoyl-[acyl-carrier protein] (R11671). Catalysed by 3-oxoacyl-[acyl-carrier protein] reductase: FJ695_01330, FJ695_03230, FJ695_09405, FJ695_10105, FJ695_10585, FJ695_10675, FJ695_10865, FJ695_13275, fabG (FJ695_20480), FJ695_24890; enoyl-[acyl-carrier protein] reductase I: fabI (FJ695_04065), fabI (FJ695_23565), fabI (FJ695_25835); [acyl-carrier-protein] S-malonyltransferase: fabD.
  4-Hydroxybenzoyl-CoA <=> 4-Hydroxybenzoate. 4-Hydroxybenzoyl-CoA + H2O <=> 4-Hydroxybenzoate + CoA (R01301, EC 3.1.2.23). Catalysed by 4-hydroxybenzoyl-CoA thioesterase: FJ695_16655.
  L-Aspartate <=> Oxaloacetate. L-Aspartate + 2-Oxoglutarate <=> Oxaloacetate + L-Glutamate (R00355, EC 2.6.1.1). Catalysed by aspartate aminotransferase: FJ695_11960.
  Oxaloacetate <=> Phosphoenolpyruvate. ATP + Oxaloacetate <=> ADP + Phosphoenolpyruvate + CO2 (R00341, EC 4.1.1.49). Catalysed by phosphoenolpyruvate carboxykinase (ATP): FJ695_01590.
  Pyruvate <=> Phosphoenolpyruvate. ATP + Pyruvate <=> ADP + Phosphoenolpyruvate (R00200, EC 2.7.1.40). Catalysed by pyruvate kinase: pyk (FJ695_07350).
  Pyruvate <=> Acetyl-CoA. Pyruvate + CoA + NAD+ <=> Acetyl-CoA + CO2 + NADH + H+ (R00209, EC 1.2.1.104). Catalysed by pyruvate dehydrogenase E1 component subunit alpha: pdhA (FJ695_18990); pyruvate dehydrogenase E1 component subunit beta: FJ695_18985; pyruvate dehydrogenase E1 component: FJ695_14100; dihydrolipoyl dehydrogenase: FJ695_01715, lpdA; pyruvate dehydrogenase E2 component (dihydrolipoyllysine-residue acetyltransferase): FJ695_18980.
  Pyruvate <=> Acetyl-CoA. 2 Reduced ferredoxin + Acetyl-CoA + CO2 + 2 H+ <=> 2 Oxidized ferredoxin + Pyruvate + CoA (R01196, EC 1.2.7.11). Catalysed by 2-oxoglutarate/2-oxoacid ferredoxin oxidoreductase subunit alpha: FJ695_09985; 2-oxoglutarate/2-oxoacid ferredoxin oxidoreductase subunit beta: FJ695_09990.
  Sinapyl alcohol <=> Syringyl lignin (R03919, EC 1.11.1.21). Catalysed by catalase-peroxidase: katG (FJ695_23570).
  L-Tyrosine <=> 3,4-Dihydroxy-L-phenylalanine. L-Tyrosine + Oxygen <=> 3,4-Dihydroxy-L-phenylalanine + H2O (R00731, EC 1.14.18.1). Catalysed by tyrosinase: FJ695_12835.
  L-Tyrosine <=> 3-(4-Hydroxyphenyl)pyruvate. L-Tyrosine + 2-Oxoglutarate <=> 3-(4-Hydroxyphenyl)pyruvate + L-Glutamate (R00734, EC 2.6.1.1, 2.6.1.9). Catalysed by aspartate aminotransferase: FJ695_11960; histidinol-phosphate aminotransferase: FJ695_04340, FJ695_17825.
  Tyramine <=> Dopamine. Tyramine + Oxygen + NADH + H+ <=> Dopamine + NAD+ + H2O (R02383, EC 1.14.18.1). Catalysed by tyrosinase: FJ695_12835.
  Coniferyl alcohol <=> Guaiacyl lignin (R02596, EC 1.11.1.21). Catalysed by catalase-peroxidase: katG.
  4-Coumaryl alcohol <=> p-Hydroxyphenyl lignin (R04007, EC 1.11.1.21). Catalysed by catalase-peroxidase: katG.
  Dimethylallyl diphosphate <=> tRNA containing 6-isopentenyladenosine. Dimethylallyl diphosphate + tRNA adenine <=> Diphosphate + tRNA containing 6-isopentenyladenosine (R01122, EC 2.5.1.75). Catalysed by tRNA dimethylallyltransferase: miaA (FJ695_13905).
  Dimethylallyl diphosphate <=> 1-Hydroxy-2-methyl-2-butenyl 4-diphosphate. Dimethylallyl diphosphate + 2 Oxidized ferredoxin + H2O <=> 1-Hydroxy-2-methyl-2-butenyl 4-diphosphate + 2 Reduced ferredoxin + 2 H+ (R08210, EC 1.17.7.4). Catalysed by 4-hydroxy-3-methylbut-2-en-1-yl diphosphate reductase: ispH.
  Menaquinone <=> Menaquinol. Menaquinone + H+ + NADH <=> Menaquinol + NAD+ (R02964, EC 1.6.5.2). Catalysed by NAD(P)H dehydrogenase (quinone): FJ695_14545; NAD(P)H dehydrogenase (quinone): FJ695_08055, FJ695_25755.
  Isochorismate <=> Salicylate. Isochorismate <=> Salicylate + Pyruvate (R06602, EC 4.2.99.21). Catalysed by isochorismate pyruvate lyase: FJ695_26125.
  Phylloquinol <=> Phylloquinone. Phylloquinone + NADH + H+ <=> Phylloquinol + NAD+ (R03816, EC 1.6.5.2). Catalysed by NAD(P)H dehydrogenase (quinone): FJ695_14545; NAD(P)H dehydrogenase (quinone): FJ695_08055, FJ695_25755.
  Diacetyl <=> (S)-Acetoin. Diacetyl + NADH + H+ <=> (S)-Acetoin + NAD+ (R09078, EC 1.1.1.304). Catalysed by meso-butanediol dehydrogenase / (S,S)-butanediol dehydrogenase / diacetyl reductase: FJ695_22635.
  L-Valine <=> 3-Methyl-2-oxobutanoic acid. L-Valine + H2O + NAD+ <=> 3-Methyl-2-oxobutanoic acid + Ammonia + NADH + H+ (R01434, EC 1.4.1.9). Catalysed by leucine dehydrogenase: FJ695_07140, FJ695_10130.
  L-Isoleucine <=> (S)-3-Methyl-2-oxopentanoic acid. L-Isoleucine + NAD+ + H2O <=> (S)-3-Methyl-2-oxopentanoic acid + Ammonia + NADH + H+ (R02196, EC 1.4.1.9). Catalysed by leucine dehydrogenase: FJ695_07140, FJ695_10130.
  2-Oxoglutarate <=> Succinyl-CoA. 2 Reduced ferredoxin + Succinyl-CoA + CO2 + 2 H+ <=> 2 Oxidized ferredoxin + 2-Oxoglutarate + CoA (R01197, EC 1.2.7.11, 1.2.7.3). Catalysed by 2-oxoglutarate/2-oxoacid ferredoxin oxidoreductase subunit alpha: FJ695_09985; 2-oxoglutarate/2-oxoacid ferredoxin oxidoreductase subunit beta: FJ695_09990.
  2-Oxoglutarate <=> Succinyl-CoA. 2-Oxoglutarate + CoA + NAD+ <=> Succinyl-CoA + CO2 + NADH + H+ (R08549, EC 1.2.1.105). Catalysed by 2-oxoglutarate dehydrogenase E1 component: FJ695_01735; dihydrolipoyl dehydrogenase: FJ695_01715, lpdA; 2-oxoglutarate dehydrogenase E2 component (dihydrolipoamide succinyltransferase): odhB (FJ695_01730).
  L-Glutamate <=> 2-Oxoglutarate. 2 L-Glutamate + NADP+ <=> L-Glutamine + 2-Oxoglutarate + NADPH + H+ (R00114, EC 1.4.1.13). Catalysed by glutamate synthase (NADPH) large chain: gltB (FJ695_07275); glutamate synthase (NADPH) small chain: FJ695_07270.
  L-Glutamate <=> L-Glutamyl 5-phosphate. ATP + L-Glutamate <=> ADP + L-Glutamyl 5-phosphate (R00239, EC 2.7.2.11). Catalysed by glutamate 5-kinase: FJ695_01220.
  L-Glutamate <=> N-Acetyl-L-glutamate. Acetyl-CoA + L-Glutamate <=> CoA + N-Acetyl-L-glutamate (R00259, EC 2.3.1.1). Catalysed by glutamate N-acetyltransferase / amino-acid N-acetyltransferase: argJ (FJ695_06925).
  N-Acetyl-L-glutamate <=> N-Acetyl-L-glutamate 5-phosphate. ATP + N-Acetyl-L-glutamate <=> ADP + N-Acetyl-L-glutamate 5-phosphate (R02649, EC 2.7.2.8). Catalysed by acetylglutamate kinase: argB (FJ695_00490).
  Uroporphyrinogen I <=> Coproporphyrinogen I. Uroporphyrinogen I <=> Coproporphyrinogen I + 4 CO2 (R04972, EC 4.1.1.37). Catalysed by uroporphyrinogen decarboxylase: FJ695_04105.
  Heme <=> Heme O. Heme + H2O + trans,trans-Farnesyl diphosphate <=> Heme O + Diphosphate (R07411, EC 2.5.1.141). Catalysed by heme o synthase: FJ695_26515.
  Heme O <=> Heme A. Heme O + H2O + 2 Acceptor <=> Heme A + 2 Reduced acceptor (R07412, EC 1.17.99.9). Catalysed by heme a synthase: FJ695_21075.
  Heme <=> Biliverdin-IX-delta. Heme + 3 Reduced acceptor + 3 Oxygen <=> Biliverdin-IX-delta + CO + Fe2+ + 3 Acceptor + 3 H2O (R11816, EC 1.14.99.58). Catalysed by heme oxygenase (biliverdin-IX-beta and delta-forming): FJ695_12390.
  3-Phospho-D-glycerate <=> 3-Phospho-D-glyceroyl phosphate. ATP + 3-Phospho-D-glycerate <=> ADP + 3-Phospho-D-glyceroyl phosphate (R01512, EC 2.7.2.3). Catalysed by phosphoglycerate kinase: FJ695_07555.
  3-Phospho-D-glycerate <=> 3-Phosphonooxypyruvate. 3-Phospho-D-glycerate + NAD+ <=> 3-Phosphonooxypyruvate + NADH + H+ (R01513, EC 1.1.1.95). Catalysed by D-3-phosphoglycerate dehydrogenase / 2-oxoglutarate reductase: FJ695_05585, FJ695_07705, serA (FJ695_12855).
  L-Serine <=> Pyruvate. L-Serine <=> Pyruvate + Ammonia (R00220, EC 4.3.1.17, 4.3.1.19). Catalysed by L-serine dehydratase: FJ695_10420, FJ695_27460; threonine dehydratase: eutB (FJ695_10270), FJ695_13290, ilvA (FJ695_27000).
  L-Serine <=> O-Phospho-L-serine. O-Phospho-L-serine + H2O <=> L-Serine + Orthophosphate (R00582, EC 3.1.3.3). Catalysed by phosphoserine phosphatase: serB (FJ695_13900).
  O-Phospho-L-serine <=> 3-Phosphonooxypyruvate. O-Phospho-L-serine + 2-Oxoglutarate <=> 3-Phosphonooxypyruvate + L-Glutamate (R04173, EC 2.6.1.52). Catalysed by phosphoserine aminotransferase: FJ695_07700.
  L-Cystathionine <=> L-Homocysteine. L-Cystathionine + H2O <=> L-Homocysteine + Ammonia + Pyruvate (R01286, EC 4.4.1.13). Catalysed by cysteine-S-conjugate beta-lyase: FJ695_05310, metC (FJ695_17400).
  L-Homocysteine <=> L-Methionine. 5-Methyltetrahydrofolate + L-Homocysteine <=> Tetrahydrofolate + L-Methionine (R00946, EC 2.1.1.13). Catalysed by 5-methyltetrahydrofolate--homocysteine methyltransferase: bmt (FJ695_19480), FJ695_20945, metH (FJ695_24025).
  2-(2'-Methylthio)ethylmalic acid <=> 3-(2'-Methylthio)ethylmalic acid (R08620, EC 4.2.1.170). Catalysed by 3-isopropylmalate/(R)-2-methylmalate dehydratase large subunit: leuC.
  2-Oxo-5-methylthiopentanoic acid <=> Homomethionine. 2-Oxo-5-methylthiopentanoic acid + L-Amino acid <=> Homomethionine + 2-Oxo acid (R08622, EC 2.6.1.-). Catalysed by branched-chain amino acid aminotransferase: FJ695_06425, FJ695_11705, FJ695_14295.
  D-Glycerate <=> 2-Phospho-D-glycerate. D-Glycerate + ATP <=> 2-Phospho-D-glycerate + ADP (R08572, EC 2.7.1.165). Catalysed by glycerate 2-kinase: FJ695_08450.
  2-Phospho-D-glycerate <=> Phosphoenolpyruvate. 2-Phospho-D-glycerate <=> Phosphoenolpyruvate + H2O (R00658, EC 4.2.1.11). Catalysed by enolase 1/2/3: FJ695_18320.
  2-Phospho-D-glycerate <=> 3-Phospho-D-glycerate (R01518, EC 5.4.2.11). Catalysed by 2,3-bisphosphoglycerate-dependent phosphoglycerate mutase: FJ695_02075.
  Ammonia <=> L-Glutamine. L-Glutamine + H2O <=> L-Glutamate + Ammonia (R00256, EC 3.5.1.2, 6.3.5.5). Catalysed by glutaminase: FJ695_01910; carbamoyl-phosphate synthase large subunit: carB; carbamoyl-phosphate synthase small subunit: carA; phosphoribosylformylglycinamidine synthase subunit PurQ / glutaminase: purQ (FJ695_14185).
  L-Proline <=> (S)-1-Pyrroline-5-carboxylate. L-Proline + NAD+ <=> (S)-1-Pyrroline-5-carboxylate + NADH + H+ (R01248, EC 1.5.1.2). Catalysed by pyrroline-5-carboxylate reductase: FJ695_11675.
  L-Proline <=> (S)-1-Pyrroline-5-carboxylate. L-Proline + NADP+ <=> (S)-1-Pyrroline-5-carboxylate + NADPH + H+ (R01251, EC 1.5.1.2). Catalysed by pyrroline-5-carboxylate reductase: FJ695_11675.
  L-Proline <=> (S)-1-Pyrroline-5-carboxylate. L-Proline + Quinone <=> (S)-1-Pyrroline-5-carboxylate + Hydroquinone (R01253, EC 1.5.5.2). Catalysed by RHH-type transcriptional regulator, proline utilization regulon repressor / proline dehydrogenase / delta 1-pyrroline-5-carboxylate dehydrogenase: putA (FJ695_00790).
  ATP + Glycerol <=> ADP + sn-Glycerol 3-phosphate (R00847, EC 2.7.1.30). Catalysed by glycerol kinase: glpK (FJ695_07870).
  Links D-Glyceraldehyde and D-Glycerate. D-Glyceraldehyde + NAD+ + H2O <=> D-Glycerate + NADH + H+ (R01752, EC 1.2.1.3). Catalysed by aldehyde dehydrogenase (NAD+): FJ695_03235, FJ695_08850, FJ695_16860, FJ695_25380, FJ695_25625.
  CDP-diacylglycerol <=> Phosphatidylserine. CDP-diacylglycerol + L-Serine <=> CMP + Phosphatidylserine (R01800, EC 2.7.8.8). Catalysed by CDP-diacylglycerol---serine O-phosphatidyltransferase: FJ695_20650.
  Phosphatidylserine <=> Phosphatidylethanolamine. Phosphatidylserine <=> Phosphatidylethanolamine + CO2 (R02055, EC 4.1.1.65). Catalysed by phosphatidylserine decarboxylase: FJ695_20655, FJ695_26060.
  Phosphatidate <=> CDP-diacylglycerol. CTP + Phosphatidate <=> Diphosphate + CDP-diacylglycerol (R01799, EC 2.7.7.41). Catalysed by phosphatidate cytidylyltransferase: FJ695_13665, FJ695_16355.
  CDP-diacylglycerol <=> Phosphatidylcholine. CDP-diacylglycerol + Choline <=> CMP + Phosphatidylcholine (R05794, EC 2.7.8.24). Catalysed by phosphatidylcholine synthase: FJ695_18250.
  Phosphatidate <=> 1-Acyl-sn-glycerol 3-phosphate. Phosphatidate + CoA <=> 1-Acyl-sn-glycerol 3-phosphate + Acyl-CoA (R02241, EC 2.3.1.51). Catalysed by 1-acyl-sn-glycerol-3-phosphate acyltransferase: FJ695_05175.
  1,2-Diacyl-sn-glycerol <=> Phosphatidate. ATP + 1,2-Diacyl-sn-glycerol <=> ADP + Phosphatidate (R02240, EC 2.7.1.107). Catalysed by diacylglycerol kinase (ATP): FJ695_26450.
  Phosphatidylethanolamine <=> Phosphatidyl-N-methylethanolamine. S-Adenosyl-L-methionine + Phosphatidylethanolamine <=> S-Adenosyl-L-homocysteine + Phosphatidyl-N-methylethanolamine (R02056, EC 2.1.1.17). Catalysed by phosphatidylethanolamine/phosphatidyl-N-methylethanolamine N-methyltransferase: FJ695_02240.
  Phosphatidyl-N-methylethanolamine <=> Phosphatidyl-N-dimethylethanolamine. S-Adenosyl-L-methionine + Phosphatidyl-N-methylethanolamine <=> S-Adenosyl-L-homocysteine + Phosphatidyl-N-dimethylethanolamine (R03424, EC 2.1.1.71). Catalysed by phosphatidylethanolamine/phosphatidyl-N-methylethanolamine N-methyltransferase: FJ695_02240.
  Phosphatidyl-N-dimethylethanolamine <=> Phosphatidylcholine. S-Adenosyl-L-methionine + Phosphatidyl-N-dimethylethanolamine <=> S-Adenosyl-L-homocysteine + Phosphatidylcholine (R01320, EC 2.1.1.71). Catalysed by phosphatidylethanolamine/phosphatidyl-N-methylethanolamine N-methyltransferase: FJ695_02240.
  ADP <=> ATP. ATP + NDP <=> ADP + Nucleoside triphosphate (R00331, EC 2.7.4.6). Catalysed by nucleoside-diphosphate kinase: FJ695_20375.
